A KEGG organism pathway
Organism: Vibrio sp. STUT-A16 (Prokaryotes > Bacteria > other Gammaproteobacteria > Vibrio)
Derived from the reference map by orthology, which does not show that the pathway is active here.
Only part of this genome's gene assignments is listed here.

## Reaction sequence 1 (genes listed for only part of it)
1) 3-Phospho-D-glycerate => 3-Phosphonooxypyruvate. Reaction R01513.
2) 3-Phosphonooxypyruvate => O-Phospho-L-serine. O-Phospho-L-serine + 2-Oxoglutarate <=> 3-Phosphonooxypyruvate + L-Glutamate (R04173, EC 2.6.1.52). Catalysed by phosphoserine aminotransferase: serC (VspSTUT16_19010).
3) O-Phospho-L-serine => L-Serine. O-Phospho-L-serine + H2O <=> L-Serine + Orthophosphate (R00582, EC 3.1.3.3). Catalysed by phosphoserine phosphatase: serB (VspSTUT16_06260).

## Reaction sequence 2 (genes listed for only part of it)
1) Formaldehyde => Glycerone. Reaction R01440.
2) Glycerone => Glycerone phosphate. Reaction R01011.
3) Glycerone phosphate <=> D-Fructose 1,6-bisphosphate. D-Fructose 1,6-bisphosphate <=> Glycerone phosphate + D-Glyceraldehyde 3-phosphate (R01068, EC 4.1.2.13). Catalysed by fructose-bisphosphate aldolase, class II: VspSTUT16_04270, VspSTUT16_13010.
4) D-Fructose 1,6-bisphosphate => D-Fructose 6-phosphate. D-Fructose 1,6-bisphosphate + H2O <=> D-Fructose 6-phosphate + Orthophosphate (R00762, EC 3.1.3.11). Catalysed by fructose-1,6-bisphosphatase II: VspSTUT16_28320; fructose-1,6-bisphosphatase I: fbp (VspSTUT16_27700).

## Further reactions
Glycine => L-Serine. 5,10-Methylenetetrahydrofolate + Glycine + H2O <=> Tetrahydrofolate + L-Serine (R00945, EC 2.1.2.1). Catalysed by glycine hydroxymethyltransferase: glyA1 (VspSTUT16_24090), glyA2 (VspSTUT16_32540).
2-Phospho-D-glycerate <=> Phosphoenolpyruvate. 2-Phospho-D-glycerate <=> Phosphoenolpyruvate + H2O (R00658, EC 4.2.1.11). Catalysed by enolase 1/2/3: eno (VspSTUT16_04610).
Phosphoenolpyruvate => Oxaloacetate. Orthophosphate + Oxaloacetate <=> H2O + Phosphoenolpyruvate + CO2 (R00345, EC 4.1.1.31). Catalysed by phosphoenolpyruvate carboxylase: ppc (VspSTUT16_02730).
Oxaloacetate => (S)-Malate. (S)-Malate + NAD+ <=> Oxaloacetate + NADH + H+ (R00342, EC 1.1.1.37). Catalysed by malate dehydrogenase: mdh (VspSTUT16_27580).
Acetate <=> Acetyl phosphate. ATP + Acetate <=> ADP + Acetyl phosphate (R00315, EC 2.7.2.1). Catalysed by acetate kinase: ackA1 (VspSTUT16_10090), ackA2 (VspSTUT16_45670).
Acetate <=> Acetyl-CoA. ATP + Acetate + CoA <=> AMP + Diphosphate + Acetyl-CoA (R00235, EC 6.2.1.1). Catalysed by acetyl-CoA synthetase: acsA (VspSTUT16_01640).
(2R)-3-Sulfolactate => 3-Sulfopyruvate. (2R)-3-Sulfolactate + NAD+ <=> 3-Sulfopyruvate + NADH + H+ (R07136, EC 1.1.1.37). Catalysed by malate dehydrogenase: mdh.
D-Fructose 6-phosphate => D-Fructose 1,6-bisphosphate. ATP + D-Fructose 6-phosphate <=> ADP + D-Fructose 1,6-bisphosphate (R00756, EC 2.7.1.11). Catalysed by 6-phosphofructokinase 1: pfkA (VspSTUT16_01870).
L-Serine => 5,10-Methylenetetrahydromethanopterin. L-Serine + 5,6,7,8-Tetrahydromethanopterin <=> 5,10-Methylenetetrahydromethanopterin + Glycine + H2O (R09099, EC 2.1.2.1). Catalysed by glycine hydroxymethyltransferase: glyA1, glyA2.
2-Phospho-D-glycerate <=> 3-Phospho-D-glycerate (R01518, EC 5.4.2.12). Catalysed by 2,3-bisphosphoglycerate-independent phosphoglycerate mutase: gpmI (VspSTUT16_02140).
Formate => CO2. Formate + NAD+ <=> H+ + CO2 + NADH (R00519, EC 1.17.1.9). Catalysed by formate dehydrogenase iron-sulfur subunit: VspSTUT16_15690.

Name of this pathway: Methane metabolism - Vibrio sp. STUT-A16
KEGG pathway vis00680
Class: Metabolism > Energy metabolism
